Glycerolipid metabolism in Ligilactobacillus acidipiscis
Subsystem of Lactobacillus acidipiscis strain DSM 15353 (Tjmoutinho/Lactobacillus), a genome-scale metabolic model of Ligilactobacillus acidipiscis. It holds 4 reactions and 7 genes.
The model file names no subsystems; reactions are grouped by the subsystem or pathway that their identifiers have in BiGG, VMH, KEGG or MetaCyc, so a group may be only a fragment of its pathway.

- NAD + Glycerol <-> NADH + H+ + Glycerone in the cytosol. glycerol:NAD+ 2-oxidoreductase (EC 1.1.1.6), encoded by (89059_._3_._peg_._363 or 89059_._3_._peg_._629) or (89059_._3_._peg_._363 or 89059_._3_._peg_._629).
- ATP + Glycerol <-> ADP + H+ + Glycerol-3-phosphate in the cytosol. ATP:glycerol 3-phosphotransferase (EC 2.7.1.30), encoded by 89059_._3_._peg_._155 or 89059_._3_._peg_._565.
- NAD + Glycerol <-> NADH + H+ + D-Glyceraldehyde in the cytosol. Glycerol:NAD+ oxidoreductase (EC 1.1.1.-, 1.1.1.1, 1.1.1.21), encoded by 89059_._3_._peg_._1606 or 89059_._3_._peg_._2402.
- NAD + 1,3-Propanediol <-> NADH + H+ + 3-Hydroxypropanal in the cytosol. propane-1,3-diol:NAD+ 1-oxidoreductase (EC 1.1.1.202), encoded by 89059_._3_._peg_._511 or 89059_._3_._peg_._511.

Genes: 89059_._3_._peg_._363, 89059_._3_._peg_._629, 89059_._3_._peg_._155, 89059_._3_._peg_._565, 89059_._3_._peg_._1606, 89059_._3_._peg_._2402, 89059_._3_._peg_._511